Glycerophospholipid metabolism in Escherichia coli P0304777 4 (part 2 of 2)
Subsystem of AGORA2 Escherichia coli P0304777 4, a genome-scale metabolic model of Escherichia coli P0304777 4, version 2.01. It holds 190 reactions and 28 genes.

98. anteisoheptadecanoyl-CDPdiacylglycerolsn-glycerol-3-phosphate 3-phosphatidyltransferase, EC 2.7.8.5
   CDP-1,2-dianteisoheptadecanoylglycerol (14-methyl-hexadecanoyl, anteiso-C17) + Glycerol 3-phosphate => CMP + H+ + Phosphatidylglycerophosphate (14-methyl-hexadecanoyl, anteiso-C17)  (cytosol)
   Genes: ECP03047774_RS07535 or ECP03047774_RS10335

99. anteisoheptadecanoyl-Phosphatidylglycerophosphate phosphohydrolase, EC 3.1.3.27
   H2O + Phosphatidylglycerophosphate (14-methyl-hexadecanoyl, anteiso-C17) => Phosphatidylglycerol (14-methyl-hexadecanoyl, anteiso-C17) + phosphate  (cytosol)
   Genes: ECP03047774_RS02005 or ECP03047774_RS07030

100. anteisoheptadecanoyl-CDPdiacylglycerol-serine O-phosphatidyltransferase, EC 2.7.8.8
   CDP-1,2-dianteisoheptadecanoylglycerol (14-methyl-hexadecanoyl, anteiso-C17) + L-serine => CMP + H+ + Phosphatidylserine (14-methyl-hexadecanoyl, anteiso-C17)  (cytosol)
   Genes: ECP03047774_RS13735

101. anteisoheptadecanoyl-phosphatidylserine decarboxylase, EC 4.1.1.65
   H+ + Phosphatidylserine (14-methyl-hexadecanoyl, anteiso-C17) => CO2 + Phosphatidylethanolamine (14-methyl-hexadecanoyl, anteiso-C17)  (cytosol)
   Genes: ECP03047774_RS22590

102. isotetradecanoyl-glycerol-3-phosphate O-acyltransferase, EC 2.3.1.15
   Glycerol 3-phosphate + H+ + fa1coa,Iso-C14:0 CoA Isotetradecanoyl-CoA => 1-isotetradecanoyl-sn-glycerol 3-phosphate (12-methyl-tridecanoyl, iso-C14) + CoA  (cytosol)
   Genes: ECP03047774_RS21985 or (ECP03047774_RS16735 and ECP03047774_RS06075)

103. isotetradecanoyl-1-acylglycerol-3-phosphate O-acyltransferase, EC 2.3.1.51
   1-isotetradecanoyl-sn-glycerol 3-phosphate (12-methyl-tridecanoyl, iso-C14) + fa1coa,Iso-C14:0 CoA Isotetradecanoyl-CoA => CoA + H+ + 1,2-diisotetradecanoyl-sn-glycerol 3-phosphate (12-methyl-tridecanoyl, iso-C14)  (cytosol)
   Genes: ECP03047774_RS16485

104. isotetradecanoyl-phosphatidate cytidylyltransferase, EC 2.7.7.41
   CTP + H+ + 1,2-diisotetradecanoyl-sn-glycerol 3-phosphate (12-methyl-tridecanoyl, iso-C14) => CDP-1,2-diisotetradecanoylglycerol (12-methyl-tridecanoyl, iso-C14) + Diphosphate  (cytosol)
   Genes: ECP03047774_RS00885 or ECP03047774_RS07540

105. isotetradecanoyl-CDPdiacylglycerolsn-glycerol-3-phosphate 3-phosphatidyltransferase, EC 2.7.8.5
   CDP-1,2-diisotetradecanoylglycerol (12-methyl-tridecanoyl, iso-C14) + Glycerol 3-phosphate => CMP + H+ + Phosphatidylglycerophosphate (12-methyltridecanoyl, iso-C14)  (cytosol)
   Genes: ECP03047774_RS07535 or ECP03047774_RS10335

106. isotetradecanoyl-Phosphatidylglycerophosphate phosphohydrolase, EC 3.1.3.27
   H2O + Phosphatidylglycerophosphate (12-methyltridecanoyl, iso-C14) => Phosphatidylglycerol (12-methyltridecanoyl, iso-C14) + phosphate  (cytosol)
   Genes: ECP03047774_RS02005 or ECP03047774_RS07030

107. isotetradecanoyl-CDPdiacylglycerol-serine O-phosphatidyltransferase, EC 2.7.8.8
   CDP-1,2-diisotetradecanoylglycerol (12-methyl-tridecanoyl, iso-C14) + L-serine => CMP + H+ + Phosphatidylserine (12-methyl-tridecanoyl, iso-C14)  (cytosol)
   Genes: ECP03047774_RS13735

108. isotetradecanoyl-phosphatidylserine decarboxylase, EC 4.1.1.65
   H+ + Phosphatidylserine (12-methyl-tridecanoyl, iso-C14) => CO2 + Phosphatidylethanolamine (12-methyl-tridecanoyl, iso-C14)  (cytosol)
   Genes: ECP03047774_RS22590

109. isopentadecanoyl-glycerol-3-phosphate O-acyltransferase, EC 2.3.1.15
   Glycerol 3-phosphate + H+ + fa3coa,Iso-C15:0 CoA Isopentadecanoyl-CoA => 1-isopentadecanoyl-sn-glycerol 3-phosphate (13-methyl-tetradecanoyl, iso-C15) + CoA  (cytosol)
   Genes: ECP03047774_RS21985 or (ECP03047774_RS06075 and ECP03047774_RS16735)

110. isopentadecanoyl-1-acylglycerol-3-phosphate O-acyltransferase, EC 2.3.1.51
   1-isopentadecanoyl-sn-glycerol 3-phosphate (13-methyl-tetradecanoyl, iso-C15) + fa3coa,Iso-C15:0 CoA Isopentadecanoyl-CoA => CoA + H+ + 1,2-diisopentadecanoyl-sn-glycerol 3-phosphate (13-methyl-tetradecanoyl, iso-C15)  (cytosol)
   Genes: ECP03047774_RS16485

111. isopentadecanoyl-phosphatidate cytidylyltransferase, EC 2.7.7.41
   CTP + H+ + 1,2-diisopentadecanoyl-sn-glycerol 3-phosphate (13-methyl-tetradecanoyl, iso-C15) => CDP-1,2-diisopentadecanoylglycerol (13-methyl-tetradecanoyl, iso-C15) + Diphosphate  (cytosol)
   Genes: ECP03047774_RS07540 or ECP03047774_RS00885

112. isopentadecanoyl-CDPdiacylglycerolsn-glycerol-3-phosphate 3-phosphatidyltransferase, EC 2.7.8.5
   CDP-1,2-diisopentadecanoylglycerol (13-methyl-tetradecanoyl, iso-C15) + Glycerol 3-phosphate => CMP + H+ + Phosphatidylglycerophosphate (13-methyltetradecanoyl, iso-C15)  (cytosol)
   Genes: ECP03047774_RS07535 or ECP03047774_RS10335

113. isopentadecanoyl-Phosphatidylglycerophosphate phosphohydrolase, EC 3.1.3.27
   H2O + Phosphatidylglycerophosphate (13-methyltetradecanoyl, iso-C15) => Phosphatidylglycerol (13-methyltetradecanoyl, iso-C15) + phosphate  (cytosol)
   Genes: ECP03047774_RS02005 or ECP03047774_RS07030

114. isopentadecanoyl-CDPdiacylglycerol-serine O-phosphatidyltransferase, EC 2.7.8.8
   CDP-1,2-diisopentadecanoylglycerol (13-methyl-tetradecanoyl, iso-C15) + L-serine => CMP + H+ + Phosphatidylserine (13-methyl-tetradecanoyl, iso-C15)  (cytosol)
   Genes: ECP03047774_RS13735

115. isopentadecanoyl-phosphatidylserine decarboxylase, EC 4.1.1.65
   H+ + Phosphatidylserine (13-methyl-tetradecanoyl, iso-C15) => CO2 + Phosphatidylethanolamine (13-methyl-tetradecanoyl, iso-C15)  (cytosol)
   Genes: ECP03047774_RS22590

116. isohexadecanoyl-glycerol-3-phosphate O-acyltransferase, EC 2.3.1.15
   Glycerol 3-phosphate + H+ + fa6coa,Iso-C16:0 CoA Isohexadecanoyl-CoA => 1-isohexadecanoyl-sn-glycerol 3-phosphate (14-methyl-pentadecanoyl, iso-C16) + CoA  (cytosol)
   Genes: ECP03047774_RS21985 or (ECP03047774_RS06075 and ECP03047774_RS16735)

117. isohexadecanoyl-1-acylglycerol-3-phosphate O-acyltransferase, EC 2.3.1.51
   1-isohexadecanoyl-sn-glycerol 3-phosphate (14-methyl-pentadecanoyl, iso-C16) + fa6coa,Iso-C16:0 CoA Isohexadecanoyl-CoA => CoA + H+ + 1,2-diisohexadecanoyl-sn-glycerol 3-phosphate (14-methyl-pentadecanoyl, iso-C16)  (cytosol)
   Genes: ECP03047774_RS16485

118. isohexadecanoyl-phosphatidate cytidylyltransferase, EC 2.7.7.41
   CTP + H+ + 1,2-diisohexadecanoyl-sn-glycerol 3-phosphate (14-methyl-pentadecanoyl, iso-C16) => CDP-1,2-diisohexadecanoylglycerol (14-methyl-pentadecanoyl, iso-C16) + Diphosphate  (cytosol)
   Genes: ECP03047774_RS07540 or ECP03047774_RS00885

119. isohexadecanoyl-CDPdiacylglycerolsn-glycerol-3-phosphate 3-phosphatidyltransferase, EC 2.7.8.5
   CDP-1,2-diisohexadecanoylglycerol (14-methyl-pentadecanoyl, iso-C16) + Glycerol 3-phosphate => CMP + H+ + Phosphatidylglycerophosphate (14-methylpentadecanoyl, iso-C16)  (cytosol)
   Genes: ECP03047774_RS10335 or ECP03047774_RS07535

120. isohexadecanoyl-Phosphatidylglycerophosphate phosphohydrolase, EC 3.1.3.27
   H2O + Phosphatidylglycerophosphate (14-methylpentadecanoyl, iso-C16) => Phosphatidylglycerol (14-methylpentadecanoyl, iso-C16) + phosphate  (cytosol)
   Genes: ECP03047774_RS02005 or ECP03047774_RS07030

121. isohexadecanoyl-CDPdiacylglycerol-serine O-phosphatidyltransferase, EC 2.7.8.8
   CDP-1,2-diisohexadecanoylglycerol (14-methyl-pentadecanoyl, iso-C16) + L-serine => CMP + H+ + Phosphatidylserine (14-methyl-pentadecanoyl, iso-C16)  (cytosol)
   Genes: ECP03047774_RS13735

122. isohexadecanoyl-phosphatidylserine decarboxylase, EC 4.1.1.65
   H+ + Phosphatidylserine (14-methyl-pentadecanoyl, iso-C16) => CO2 + Phosphatidylethanolamine (14-methyl-pentadecanoyl, iso-C16)  (cytosol)
   Genes: ECP03047774_RS22590

123. isoheptadecanoyl-glycerol-3-phosphate O-acyltransferase, EC 2.3.1.15
   Glycerol 3-phosphate + fa11coa, Iso-C17:0 CoA Isoheptadecanoyl-CoA => 1-isoheptadecanoyl-sn-glycerol 3-phosphate (15-methyl-hexadecanoyl, iso-C17) + CoA  (cytosol)
   Genes: ECP03047774_RS21985 or (ECP03047774_RS16735 and ECP03047774_RS06075)

124. isoheptadecanoyl-1-acylglycerol-3-phosphate O-acyltransferase, EC 2.3.1.51
   1-isoheptadecanoyl-sn-glycerol 3-phosphate (15-methyl-hexadecanoyl, iso-C17) + fa11coa, Iso-C17:0 CoA Isoheptadecanoyl-CoA => CoA + 1,2-diisoheptadecanoyl-sn-glycerol 3-phosphate (15-methyl-hexadecanoyl, iso-C17)  (cytosol)
   Genes: ECP03047774_RS16485

125. isoheptadecanoyl-phosphatidate cytidylyltransferase, EC 2.7.7.41
   CTP + H+ + 1,2-diisoheptadecanoyl-sn-glycerol 3-phosphate (15-methyl-hexadecanoyl, iso-C17) => CDP-1,2-diisoheptadecanoylglycerol (15-methyl-hexadecanoyl, iso-C17) + Diphosphate  (cytosol)
   Genes: ECP03047774_RS00885 or ECP03047774_RS07540

126. isoheptadecanoyl-CDPdiacylglycerolsn-glycerol-3-phosphate 3-phosphatidyltransferase, EC 2.7.8.5
   CDP-1,2-diisoheptadecanoylglycerol (15-methyl-hexadecanoyl, iso-C17) + Glycerol 3-phosphate => CMP + H+ + Phosphatidylglycerophosphate (15-methyl-hexadecanoyl, iso-C17)  (cytosol)
   Genes: ECP03047774_RS10335 or ECP03047774_RS07535

127. isoheptadecanoyl-Phosphatidylglycerophosphate phosphohydrolase, EC 3.1.3.27
   H2O + Phosphatidylglycerophosphate (15-methyl-hexadecanoyl, iso-C17) => Phosphatidylglycerol (15-methyl-hexadecanoyl, iso-C17) + phosphate  (cytosol)
   Genes: ECP03047774_RS02005 or ECP03047774_RS07030

128. isoheptadecanoyl-CDPdiacylglycerol-serine O-phosphatidyltransferase, EC 2.7.8.8
   CDP-1,2-diisoheptadecanoylglycerol (15-methyl-hexadecanoyl, iso-C17) + L-serine => CMP + H+ + Phosphatidylserine (15-methyl-hexadecanoyl, iso-C17)  (cytosol)
   Genes: ECP03047774_RS13735

129. isoheptadecanoyl-phosphatidylserine decarboxylase, EC 4.1.1.65
   H+ + Phosphatidylserine (15-methyl-hexadecanoyl, iso-C17) => CO2 + Phosphatidylethanolamine (15-methyl-hexadecanoyl, iso-C17)  (cytosol)
   Genes: ECP03047774_RS22590

130. Glycerol-3-Phosphate Dehydrogenase (NAD), EC 1.1.1.94
   Glycerol 3-phosphate + NAD+ <=> Dihydroxyacetone phosphate + H+ + NADH  (cytosol)
   Genes: ECP03047774_RS19425

131. Alkaline Phosphatase, EC 3.1.3.1
   Dihydroxyacetone phosphate + H2O => glycerone + phosphate  (cytosol)
   Genes: ECP03047774_RS01825

132. glycerol-3-phosphate dehydrogenase (NADP), EC 1.1.1.94
   Glycerol 3-phosphate + NADP+ => Dihydroxyacetone phosphate + H+ + NADPH  (cytosol)
   Genes: ECP03047774_RS19425

133. glycerol-3-phosphate dehydrogenase (ubiquinone-8), EC 1.1.99.5
   Glycerol 3-phosphate + Ubiquinone-8 => Dihydroxyacetone phosphate + Ubiquinol-8  (cytosol)
   Genes: ECP03047774_RS18335 or (ECP03047774_RS12080 and ECP03047774_RS12075)

134. glycerol-3-phosphate dehydrogenase (menaquinone-8), EC 1.1.99.5
   Glycerol 3-phosphate + Menaquinone 8 => Dihydroxyacetone phosphate + Menaquinol 8  (cytosol)
   Genes: ECP03047774_RS18335 or (ECP03047774_RS12080 and ECP03047774_RS12075)

135. glycerol-3-phosphate dehydrogenase (demethylmenaquinone-8), EC 1.1.99.5
   2-Demethylmenaquinone 8 + Glycerol 3-phosphate => 2-Demethylmenaquinol 8 + Dihydroxyacetone phosphate  (cytosol)
   Genes: ECP03047774_RS18335 or (ECP03047774_RS12075 and ECP03047774_RS12080)

136. glycerol 3 phosphate dehydrogenase FAD irreversible
   FAD + Glycerol 3-phosphate => Dihydroxyacetone phosphate + FADH2  (cytosol)
   Genes: ECP03047774_RS12080 or ECP03047774_RS18335 or ECP03047774_RS12075

137. Phosphatidylserine syntase (n-C14:0), EC 2.7.8.8
   CDP-1,2-ditetradecanoylglycerol + L-serine => CMP + H+ + phosphatidylserine (ditetradecanoyl, n-C14:0)  (cytosol)
   Genes: ECP03047774_RS13735

138. Phosphatidylserine decarboxylase (n-C14:0), EC 4.1.1.65
   H+ + phosphatidylserine (ditetradecanoyl, n-C14:0) => CO2 + phosphatidylethanolamine (ditetradecanoyl, n-C14:0)  (cytosol)
   Genes: ECP03047774_RS22590

139. 6-carboxyhexanoate-CoA ligase, EC 6.2.1.14
   ATP + CoA + Pimelate => AMP + Pimeloyl-CoA + Diphosphate  (cytosol)

140. diacylglycerol kinase (n-C12:0), EC 2.7.1.107
   1,2-Diacyl-sn-glycerol (didodecanoyl, n-C12:0) + ATP => ADP + H+ + 1,2-didodecanoyl-sn-glycerol 3-phosphate  (cytosol)
   Genes: ECP03047774_RS21990

141. diacylglycerol kinase (n-C14:0), EC 2.7.1.107
   1,2-Diacyl-sn-glycerol (ditetradecanoyl, n-C14:0) + ATP => ADP + H+ + 1,2-ditetradecanoyl-sn-glycerol 3-phosphate  (cytosol)
   Genes: ECP03047774_RS21990

142. diacylglycerol kinase (n-C14:1), EC 2.7.1.107
   1,2-Diacyl-sn-glycerol (ditetradec-7-enoyl, n-C14:1) + ATP => ADP + H+ + 1,2-ditetradec-7-enoyl-sn-glycerol 3-phosphate  (cytosol)
   Genes: ECP03047774_RS21990

143. diacylglycerol kinase (n-C16:0), EC 2.7.1.107
   1,2-Diacyl-sn-glycerol (dihexadecanoyl, n-C16:0) + ATP => ADP + H+ + 1,2-dihexadecanoyl-sn-glycerol 3-phosphate  (cytosol)
   Genes: ECP03047774_RS21990

144. diacylglycerol kinase (n-C16:1), EC 2.7.1.107
   1,2-Diacyl-sn-glycerol (dihexadec-9-enoyl, n-C16:1) + ATP => ADP + H+ + 1,2-dihexadec-9-enoyl-sn-glycerol 3-phosphate  (cytosol)
   Genes: ECP03047774_RS21990

145. diacylglycerol kinase (n-C18:0), EC 2.7.1.107
   1,2-Diacyl-sn-glycerol (dioctadecanoyl, n-C18:0) + ATP => ADP + H+ + 1,2-dioctadecanoyl-sn-glycerol 3-phosphate  (cytosol)
   Genes: ECP03047774_RS21990

146. diacylglycerol kinase (n-C18:1), EC 2.7.1.107
   1,2-Diacyl-sn-glycerol (dioctadec-11-enoyl, n-C18:1) + ATP => ADP + H+ + 1,2-dioctadec-11-enoyl-sn-glycerol 3-phosphate  (cytosol)
   Genes: ECP03047774_RS21990

147. Glycerophosphodiester Phosphodiesterase (Glycerophosphocholine), EC 3.1.4.2, 3.1.4.46
   sn-Glycero-3-phosphocholine + H2O => Choline + Glycerol 3-phosphate + H+  (cytosol)
   Genes: ECP03047774_RS18435 or ECP03047774_RS12065

148. anteisoheptadecanoyl-Diacylglycerol kinase, EC 2.7.1.107
   1,2-Dianteisoheptadecanoyl-sn-glycerol + ATP => ADP + H+ + 1,2-dianteisoheptadecanoyl-sn-glycerol 3-phosphate (14-methyl-hexadecanoyl, anteiso-C17)  (cytosol)
   Genes: ECP03047774_RS21990

149. anteisopentadecanoyl-Diacylglycerol kinase, EC 2.7.1.107
   1,2-Dianteisopentadecanoyl-sn-glycerol + ATP => ADP + H+ + 1,2-dianteisopentadecanoyl-sn-glycerol 3-phosphate (12-methyl-tetradecanoyl, anteiso-C15)  (cytosol)
   Genes: ECP03047774_RS21990

150. isoheptadecanoyl-Diacylglycerol kinase, EC 2.7.1.107
   1,2-Diisoheptadecanoyl-sn-glycerol + ATP => ADP + H+ + 1,2-diisoheptadecanoyl-sn-glycerol 3-phosphate (15-methyl-hexadecanoyl, iso-C17)  (cytosol)
   Genes: ECP03047774_RS21990

151. isohexadecanoyl-Diacylglycerol kinase, EC 2.7.1.107
   1,2-Diisohexadecanoyl-sn-glycerol + ATP => ADP + H+ + 1,2-diisohexadecanoyl-sn-glycerol 3-phosphate (14-methyl-pentadecanoyl, iso-C16)  (cytosol)
   Genes: ECP03047774_RS21990

152. isopentadecanoyl-Diacylglycerol kinase, EC 2.7.1.107
   1,2-Diisopentadecanoyl-sn-glycerol + ATP => ADP + H+ + 1,2-diisopentadecanoyl-sn-glycerol 3-phosphate (13-methyl-tetradecanoyl, iso-C15)  (cytosol)
   Genes: ECP03047774_RS21990

153. isotetradecanoyl-Diacylglycerol kinase, EC 2.7.1.107
   1,2-Diisotetradecanoyl-sn-glycerol + ATP => ADP + H+ + 1,2-diisotetradecanoyl-sn-glycerol 3-phosphate (12-methyl-tridecanoyl, iso-C14)  (cytosol)
   Genes: ECP03047774_RS21990

154. Lysophospholipase L1 (2-acylglycerophosphoethanolamine, n-C12:0), EC 3.1.1.5
   1-Acyl-sn-glycero-3-phosphoethanolamine (n-C12:0) + H2O => laurate + sn-Glycero-3-phosphoethanolamine + H+  (cytosol)
   Genes: ECP03047774_RS20770

155. Glycerophosphodiester phosphodiesterase (Glycerophosphoethanolamine), EC 3.1.4.46
   sn-Glycero-3-phosphoethanolamine + H2O => Ethanolamine + Glycerol 3-phosphate + H+  (cytosol)
   Genes: ECP03047774_RS18435 or ECP03047774_RS12065

156. Lysophospholipase L1 (2-acylglycerophosphoethanolamine, n-C14:0), EC 3.1.1.5
   1-Acyl-sn-glycero-3-phosphoethanolamine (n-C14:0) + H2O => sn-Glycero-3-phosphoethanolamine + H+ + tetradecanoate (n-C14:0)  (cytosol)
   Genes: ECP03047774_RS20770

157. Lysophospholipase L1 (2-acylglycerophosphoethanolamine, n-C14:1), EC 3.1.1.5
   1-Acyl-sn-glycero-3-phosphoethanolamine (n-C14:1) + H2O => sn-Glycero-3-phosphoethanolamine + H+ + tetradecenoate (n-C14:1)  (cytosol)
   Genes: ECP03047774_RS20770

158. Lysophospholipase L1 (2-acylglycerophosphoethanolamine, n-C16:0), EC 3.1.1.5
   1-Acyl-sn-glycero-3-phosphoethanolamine (n-C16:0) + H2O => sn-Glycero-3-phosphoethanolamine + H+ + Hexadecanoate (n-C16:0)  (cytosol)
   Genes: ECP03047774_RS20770

159. Lysophospholipase L1 (2-acylglycerophosphoethanolamine, n-C16:1), EC 3.1.1.5
   1-Acyl-sn-glycero-3-phosphoethanolamine (n-C16:1) + H2O => sn-Glycero-3-phosphoethanolamine + H+ + Hexadecenoate (n-C16:1)  (cytosol)
   Genes: ECP03047774_RS20770

160. Lysophospholipase L1 (2-acylglycerophosphoethanolamine, n-C18:0), EC 3.1.1.5
   1-Acyl-sn-glycero-3-phosphoethanolamine (n-C18:0) + H2O => sn-Glycero-3-phosphoethanolamine + H+ + octadecanoate (n-C18:0)  (cytosol)
   Genes: ECP03047774_RS20770

161. Lysophospholipase L1 (2-acylglycerophosphoethanolamine, n-C18:1), EC 3.1.1.5
   1-Acyl-sn-glycero-3-phosphoethanolamine (n-C18:1) + H2O => sn-Glycero-3-phosphoethanolamine + H+ + octadecenoate (n-C18:1)  (cytosol)
   Genes: ECP03047774_RS20770

162. Lysophospholipase L1 (2-acylglycerophosphoglycerol, n-C12:0), EC 3.1.1.5
   1-Acyl-sn-glycero-3-phosphoglycerol (n-C12:0) + H2O => laurate + Glycerophosphoglycerol + H+  (cytosol)
   Genes: ECP03047774_RS20770

163. Glycerophosphodiester phosphodiesterase (Glycerophosphoglycerol), EC 3.1.4.46
   Glycerophosphoglycerol + H2O => Glycerol 3-phosphate + Glycerol + H+  (cytosol)
   Genes: ECP03047774_RS18435 or ECP03047774_RS12065

164. Lysophospholipase L1 (2-acylglycerophosphoglycerol, n-C14:0), EC 3.1.1.5
   1-Acyl-sn-glycero-3-phosphoglycerol (n-C14:0) + H2O => Glycerophosphoglycerol + H+ + tetradecanoate (n-C14:0)  (cytosol)
   Genes: ECP03047774_RS20770

165. Lysophospholipase L1 (2-acylglycerophosphoglycerol, n-C14:1), EC 3.1.1.5
   1-Acyl-sn-glycero-3-phosphoglycerol (n-C14:1) + H2O => Glycerophosphoglycerol + H+ + tetradecenoate (n-C14:1)  (cytosol)
   Genes: ECP03047774_RS20770

166. Lysophospholipase L1 (2-acylglycerophosphoglycerol, n-C16:0), EC 3.1.1.5
   1-Acyl-sn-glycero-3-phosphoglycerol (n-C16:0) + H2O => Glycerophosphoglycerol + H+ + Hexadecanoate (n-C16:0)  (cytosol)
   Genes: ECP03047774_RS20770

167. Lysophospholipase L1 (2-acylglycerophosphoglycerol, n-C16:1), EC 3.1.1.5
   1-Acyl-sn-glycero-3-phosphoglycerol (n-C16:1) + H2O => Glycerophosphoglycerol + H+ + Hexadecenoate (n-C16:1)  (cytosol)
   Genes: ECP03047774_RS20770

168. Lysophospholipase L1 (2-acylglycerophosphoglycerol, n-C18:0), EC 3.1.1.5
   1-Acyl-sn-glycero-3-phosphoglycerol (n-C18:0) + H2O => Glycerophosphoglycerol + H+ + octadecanoate (n-C18:0)  (cytosol)
   Genes: ECP03047774_RS20770

169. Lysophospholipase L1 (2-acylglycerophosphoglycerol, n-C18:1), EC 3.1.1.5
   1-Acyl-sn-glycero-3-phosphoglycerol (n-C18:1) + H2O => Glycerophosphoglycerol + H+ + octadecenoate (n-C18:1)  (cytosol)
   Genes: ECP03047774_RS20770

170. Lysophospholipase L2 (2-acylglycerophosphotidate, n-C12:0), EC 3.1.1.5
   2-dodecanoyl-sn-glycerol 3-phosphate + H2O => laurate + Glycerol 3-phosphate + 2 H+  (cytosol)
   Genes: ECP03047774_RS20770

171. Lysophospholipase L2 (2-acylglycerophosphotidate, n-C14:0), EC 3.1.1.5
   2-tetradecanoyl-sn-glycerol 3-phosphate + H2O => Glycerol 3-phosphate + 2 H+ + tetradecanoate (n-C14:0)  (cytosol)
   Genes: ECP03047774_RS20770

172. Lysophospholipase L2 (2-acylglycerophosphotidate, n-C14:1), EC 3.1.1.5
   2-tetradec-7-enoyl-sn-glycerol 3-phosphate + H2O => Glycerol 3-phosphate + 2 H+ + tetradecenoate (n-C14:1)  (cytosol)
   Genes: ECP03047774_RS20770

173. Lysophospholipase L2 (2-acylglycerophosphotidate, n-C16:0), EC 3.1.1.5
   2-hexadecanoyl-sn-glycerol 3-phosphate + H2O => Glycerol 3-phosphate + 2 H+ + Hexadecanoate (n-C16:0)  (cytosol)
   Genes: ECP03047774_RS20770

174. Lysophospholipase L2 (2-acylglycerophosphotidate, n-C16:1), EC 3.1.1.5
   2-hexadec-9-enoyl-sn-glycerol 3-phosphate + H2O => Glycerol 3-phosphate + 2 H+ + Hexadecenoate (n-C16:1)  (cytosol)
   Genes: ECP03047774_RS20770

175. Lysophospholipase L2 (2-acylglycerophosphotidate, n-C18:0), EC 3.1.1.5
   2-octadecanoyl-sn-glycerol 3-phosphate + H2O => Glycerol 3-phosphate + 2 H+ + octadecanoate (n-C18:0)  (cytosol)
   Genes: ECP03047774_RS20770

176. Lysophospholipase L2 (2-acylglycerophosphotidate, n-C18:1), EC 3.1.1.5
   2-octadec-11-enoyl-sn-glycerol 3-phosphate + H2O => Glycerol 3-phosphate + 2 H+ + octadecenoate (n-C18:1)  (cytosol)
   Genes: ECP03047774_RS20770

177. Lysophospholipase L2 (2-acylglycerophosphoethanolamine, n-C12:0), EC 3.1.1.5
   2-Acyl-sn-glycero-3-phosphoethanolamine (n-C12:0) + H2O => laurate + sn-Glycero-3-phosphoethanolamine + H+  (cytosol)
   Genes: ECP03047774_RS20770

178. Lysophospholipase L2 (2-acylglycerophosphoethanolamine, n-C14:0), EC 3.1.1.5
   2-Acyl-sn-glycero-3-phosphoethanolamine (n-C14:0) + H2O => sn-Glycero-3-phosphoethanolamine + H+ + tetradecanoate (n-C14:0)  (cytosol)
   Genes: ECP03047774_RS20770

179. Lysophospholipase L2 (2-acylglycerophosphoethanolamine, n-C14:1), EC 3.1.1.5
   2-Acyl-sn-glycero-3-phosphoethanolamine (n-C14:1) + H2O => sn-Glycero-3-phosphoethanolamine + H+ + tetradecenoate (n-C14:1)  (cytosol)
   Genes: ECP03047774_RS20770

180. Lysophospholipase L2 (2-acylglycerophosphoethanolamine, n-C16:0), EC 3.1.1.5
   2-Acyl-sn-glycero-3-phosphoethanolamine (n-C16:0) + H2O => sn-Glycero-3-phosphoethanolamine + H+ + Hexadecanoate (n-C16:0)  (cytosol)
   Genes: ECP03047774_RS20770

181. Lysophospholipase L2 (2-acylglycerophosphoethanolamine, n-C16:1), EC 3.1.1.5
   2-Acyl-sn-glycero-3-phosphoethanolamine (n-C16:1) + H2O => sn-Glycero-3-phosphoethanolamine + H+ + Hexadecenoate (n-C16:1)  (cytosol)
   Genes: ECP03047774_RS20770

182. Lysophospholipase L2 (2-acylglycerophosphoethanolamine, n-C18:0), EC 3.1.1.5
   2-Acyl-sn-glycero-3-phosphoethanolamine (n-C18:0) + H2O => sn-Glycero-3-phosphoethanolamine + H+ + octadecanoate (n-C18:0)  (cytosol)
   Genes: ECP03047774_RS20770

183. Lysophospholipase L2 (2-acylglycerophosphoethanolamine, n-C18:1), EC 3.1.1.5
   2-Acyl-sn-glycero-3-phosphoethanolamine (n-C18:1) + H2O => sn-Glycero-3-phosphoethanolamine + H+ + octadecenoate (n-C18:1)  (cytosol)
   Genes: ECP03047774_RS20770

184. Lysophospholipase L2 (2-acylglycerophosphoglycerol, n-C12:0), EC 3.1.1.5
   2-Acyl-sn-glycero-3-phosphoglycerol (n-C12:0) + H2O => laurate + Glycerophosphoglycerol + H+  (cytosol)
   Genes: ECP03047774_RS20770

185. Lysophospholipase L2 (2-acylglycerophosphoglycerol, n-C14:0), EC 3.1.1.5
   2-Acyl-sn-glycero-3-phosphoglycerol (n-C14:0) + H2O => Glycerophosphoglycerol + H+ + tetradecanoate (n-C14:0)  (cytosol)
   Genes: ECP03047774_RS20770

186. Lysophospholipase L2 (2-acylglycerophosphoglycerol, n-C14:1), EC 3.1.1.5
   2-Acyl-sn-glycero-3-phosphoglycerol (n-C14:1) + H2O => Glycerophosphoglycerol + H+ + tetradecenoate (n-C14:1)  (cytosol)
   Genes: ECP03047774_RS20770

187. Lysophospholipase L2 (2-acylglycerophosphoglycerol, n-C16:0), EC 3.1.1.5
   2-Acyl-sn-glycero-3-phosphoglycerol (n-C16:0) + H2O => Glycerophosphoglycerol + H+ + Hexadecanoate (n-C16:0)  (cytosol)
   Genes: ECP03047774_RS20770

188. Lysophospholipase L2 (2-acylglycerophosphoglycerol, n-C16:1), EC 3.1.1.5
   2-Acyl-sn-glycero-3-phosphoglycerol (n-C16:1) + H2O => Glycerophosphoglycerol + H+ + Hexadecenoate (n-C16:1)  (cytosol)
   Genes: ECP03047774_RS20770

189. Lysophospholipase L2 (2-acylglycerophosphoglycerol, n-C18:0), EC 3.1.1.5
   2-Acyl-sn-glycero-3-phosphoglycerol (n-C18:0) + H2O => Glycerophosphoglycerol + H+ + octadecanoate (n-C18:0)  (cytosol)
   Genes: ECP03047774_RS20770

190. Lysophospholipase L2 (2-acylglycerophosphoglycerol, n-C18:1), EC 3.1.1.5
   2-Acyl-sn-glycero-3-phosphoglycerol (n-C18:1) + H2O => Glycerophosphoglycerol + H+ + octadecenoate (n-C18:1)  (cytosol)
   Genes: ECP03047774_RS20770